C_bolteae (behzadk/ParaGEM): Amino acids and related molecules
Organism: an organism or community that the file does not name
10 reactions and 7 genes.
The model file names no subsystems; reactions are grouped by the subsystem or pathway that their identifiers have in BiGG, VMH, KEGG or MetaCyc, so a group may be only a fragment of its pathway.

reaction | equation | compartment | EC | gene rule | PMID
D alanyl aminopeptidase | D-Alanyl-D-alanine + H2O → 2 D-Alanine | extracellular space | 3.4.13.22 | EDP13317_1 | -
Dihydroxy acid dehydratase  2 3 dihydroxy 3 methylpentanoate | (R)-2,3-Dihydroxy-3-methylpentanoate → H2O + R 2 Oxo 3 methylpentanoate | cytosol | - | EDP17228_1 | -
Isoleucine dehydrogenase | H2O + L-Isoleucine + NAD+ ⇌ H+ + NADH + Ammonium + R 2 Oxo 3 methylpentanoate | cytosol | 1.4.1.20, 1.4.1.9 | - | -
Imidazole glycerol 3 phosphate synthase | L-Glutamine + 5-[(5-phospho-1-deoxyribulos-1-ylamino)methylideneamino]-1-(5-phosphoribosyl)imidazole-4-carboxamide → 5-Amino-1-(5-Phospho-D-ribosyl)imidazole-4-carboxamide + D-erythro-1-(Imidazol-4-yl)glycerol 3-phosphate + L-Glutamate + 2 H+ | cytosol | 2.4.2.-, 4.1.3.-, 4.3.2. | EDP16508_1 | -
Ornithine carbamoyltransferase | Carbamoyl phosphate + L Ornithine ⇌ L-Citrulline + H+ + Phosphate | cytosol | 2.1.3.3 | EDP16327_1 | -
Phosphoribosyl AMP cyclohydrolase | H+ + H2O + 1-(5-Phosphoribosyl)-AMP → 1-(5-Phosphoribosyl)-5-[(5-phosphoribosylamino)methylideneamino]imidazole-4-carboxamide | cytosol | 3.5.4.19 | EDP15763_1 | -
O succinylhomoserine lyase  methanethiol | O-Succinyl-L-homoserine + Methanethiol → H+ + L-Methionine + Succinate | cytosol | 4.2.99.9 | - | -
L methionine R oxide  H2O2 | Hydrogen peroxide + L-Methionine → H2O + L methionine R oxide | cytosol | - | EDP15629_1 | -
L methionine R oxide reductase  trdrd | Reduced thioredoxin + L methionine R oxide → H2O + L-Methionine + Oxidized thioredoxin | cytosol | - | EDP15629_1 | -
Tryptophanase  L cysteine | L-Cysteine + H2O → H+ + Hydrogen sulfide + Ammonium + Pyruvate | cytosol | 4.4.1.1, 4.4.1.28, 4.4.1.8 | EDP17824_1 | -